MetaCyc:urea cycle in an organism or community that the file does not name
Subsystem of Model Exported from COBRA Toolbox (emilpaulitz/PCM), a genome-scale metabolic model of an organism or community that the file does not name. It holds 5 reactions and 6 genes.

1. rxn07456, EC 6.3.5.5
   2 Adenosine 5-triphosphate + Ammonia + Bicarbonate -> 2 Adenosine 5-diphosphate + Orthophosphate + 2 H+, proton + Carbamoyl phosphate  (chloroplast)
   Genes: ATIshikawa_1G36730 or ATIshikawa_3G36680
   Rhea 18029, 18030; KEGG R07641; MetaNetX MNXR96486

2. 2-(Nomega-L-arginino)succinate arginine-lyase (fumarate-forming), EC 4.3.2.1
   N-(L-Arginino)succinate <-> L-Arginine + 2 H+, proton + Fumarate  (chloroplast)
   Genes: ATIshikawa_5G19110
   Rhea 24020, 24021; KEGG R01086; MetaNetX MNXR138059

3. L-arginine amidinohydrolase, EC 3.5.3.1
   H2O, water + L-Arginine <-> L-Ornithine + Urea  (chloroplast)
   Genes: At4g08870
   Rhea 20569, 20570; KEGG R00551; MetaNetX MNXR95945
   Note: Imported from aragem model, gpr from Uniprot

4. Carbamoyl-phosphate:L-ornithine carbamoyltransferase, EC 2.1.3.3
   L-Ornithine + Carbamoyl phosphate <-> Orthophosphate + L-Citrulline  (chloroplast)
   Genes: ATIshikawa_1G67580
   Rhea 19513, 19514; KEGG R01398; MetaNetX MNXR102137

5. L-Citrulline:L-aspartate ligase (AMP-forming), EC 6.3.4.5
   Adenosine 5-triphosphate + Aspartate + L-Citrulline -> Diphosphate, Pyrophosphate + Adenosine 5-monophosphate + N-(L-Arginino)succinate  (chloroplast)
   Genes: ATIshikawa_4G32320
   Rhea 10932, 10933; KEGG R01954; MetaNetX MNXR138060

Genes: ATIshikawa_5G19110, ATIshikawa_1G67580, ATIshikawa_4G32320, ATIshikawa_1G36730, ATIshikawa_3G36680, At4g08870